mycothiol biosynthesis in an organism or community that the file does not name
Subsystem of metacyc_16_0_correct_with_REVERSE (sthiele/pyasp), a genome-scale metabolic model of an organism or community that the file does not name. It holds 5 reactions.
The model file names no subsystems; reactions are grouped by the subsystem or pathway that their identifiers have in BiGG, VMH, KEGG or MetaCyc, so a group may be only a fragment of its pathway.

1. D-inositol-3-phosphate glycosyltransferase
   UDP-alpha-N-acetyl-D-glucosamine: C17H25N3O17P2 + 1D-myo-inositol (3)-monophosphate: C6H11O9P => 1-O-(2-acetamido-2-deoxy-alpha-D-glucopyranosyl)-D-myo-inositol-3-phosphate: C14H24NO14P + UDP: C9H11N2O12P2 + H+: H  (CCO-CYTOSOL)

2. mycothiol glycosyltransferase
   1-O-(2-acetamido-2-deoxy-alpha-D-glucopyranosyl)-D-myo-inositol-3-phosphate: C14H24NO14P + H2O: H2O => 1-(2-acetamido-2-deoxy-alpha-D-glucopyranosyl)-1D-myo-inositol: C14H25NO11 + phosphate: HO4P  (CCO-CYTOSOL)

3. 1-(2-acetamido-2-deoxy-alpha-D-glucopyranosyl)-1D-myo-inositol acetylhydrolase
   1-(2-acetamido-2-deoxy-alpha-D-glucopyranosyl)-1D-myo-inositol: C14H25NO11 + H2O: H2O => 1-(2-amino-2-deoxy-alpha-D-glucopyranoside)-1D-myo-inositol: C12H24NO10 + acetate: C2H3O2  (CCO-CYTOSOL)

4. Cys:GlcN-Ins ligase
   1-(2-amino-2-deoxy-alpha-D-glucopyranoside)-1D-myo-inositol: C12H24NO10 + L-cysteine: C3H7NO2S + ATP: C10H12N5O13P3 => H+: H + desacetylmycothiol: C15H29N2O11S + AMP: C10H12N5O7P + diphosphate: HO7P2  (CCO-CYTOSOL)

5. MshD
   desacetylmycothiol: C15H29N2O11S + acetyl-CoA: C23H34N7O17P3S => H+: H + mycothiol: C17H30N2O12S + coenzyme A: C21H32N7O16P3S  (CCO-CYTOSOL)